One subsystem of EMBL GEMs Morganella morganii subsp morganii KT, a genome-scale metabolic model of Morganella morganii subsp morganii KT: 6 reactions and 5 genes.
The model file names no subsystems; reactions are grouped by the subsystem or pathway that their identifiers have in BiGG, VMH, KEGG or MetaCyc, so a group may be only a fragment of its pathway.

1. 4 hydroxyphenylacetate 3 monooxygenase FADH2, EC 1.14.14.9
   FADH2 + O2 + 4-Hydroxyphenylacetate → FAD + H2O + 3-4-Dihydroxyphenylacetate  (cytosol)
   Genes: WP_015422773.1

2. 3 4 dihydroxyphenylacetate 2 3 dioxygenase, EC 1.13.11.15
   O2 + 3-4-Dihydroxyphenylacetate → H+ + 2-Hydroxy-5-carboxymethylmuconate-Semialdehyde  (cytosol)
   Genes: WP_004235228.1

3. 4 hydroxyphenylacetate 3 monooxygenase nadh, EC 1.14.14.9
   H+ + NADH + O2 + 4-Hydroxyphenylacetate → H2O + NAD+ + 3-4-Dihydroxyphenylacetate  (cytosol)
   Genes: WP_015422505.1 or WP_015422773.1

4. 5 carboxy 2 oxohept 3 enedioate decarboxylation
   H+ + 5-Carboxy-2-oxohept-3-enedioate → CO2 + 2-Hydroxyhepta-2-4-dienedioate  (cytosol)
   Genes: WP_004237515.1

5. 2hh24dd hydratase
   H2O + 2-Hydroxyhepta-2-4-dienedioate → 4-Hydroxy-2-ketopimelate  (cytosol)

6. 4h2kpi Lyase, EC 4.1.2.52
   4-Hydroxy-2-ketopimelate → Pyruvate + Succinic semialdehyde  (cytosol)
   Genes: WP_004234852.1

Subsystem: 4 hydroxyphenylacetate catabolism